Amino acid metabolism: Valine, Leucine and Isoleucine biosynthesis in an organism or community that the file does not name
Subsystem of SRR9274600.asm1 (Gibbons-Lab/2021_microbiome_course_data), a genome-scale metabolic model of an organism or community that the file does not name. It holds 3 reactions and 3 genes.
The model file names no subsystems; reactions are grouped by the subsystem or pathway that their identifiers have in BiGG, VMH, KEGG or MetaCyc, so a group may be only a fragment of its pathway.

- 2-(alpha-Hydroxyethyl)thiamine diphosphate + Pyruvate -> (S)-2-Acetolactate + Thiamine diphosphate in the cytosol. Acetolactate synthase (step 2), encoded by k141_106_58 or k141_125_130.
- (S)-2-Aceto-2-hydroxybutanoate -> (R)-3-Hydroxy-3-methyl-2-oxopentanoate in the cytosol. Ketol-acid reductoisomerase, encoded by k141_106_55.
- (R)-3-Hydroxy-3-methyl-2-oxopentanoate + H+ + NADPH -> (R)-2,3-Dihydroxy-3-methylpentanoate + NADP+ in the cytosol. Ketol-acid reductoisomerase, (R)-2,3-Dihydroxy-3-methylpentanoate forming, encoded by k141_106_55.